Cytosolic misc in Homo sapiens
Subsystem of S1SBMLmodel (Benjamin-Reyes-S/Microbiome_Knowledge_Graph_Use_Cases), a genome-scale metabolic model of Homo sapiens. It holds 5 reactions and 22 genes.

- 2-Oxoglutarate + L-Alanine <=> Pyruvate + L-Glutamate in the cytosol. ALATA L L-Alanine + 2-Oxoglutarate --> Pyruvate + L-Glutamate (EC 2.6.1.2, 2.6.1.1, 2.6.1.5), encoded by GPT. Rhea 19456, 19453; KEGG R00258; MetaNetX MNXR95698.
- ATP + GDP <=> ADP + GTP in the cytosol. NDPK1 ATP + GDP --> ADP + GTP (EC 2.7.4.6), encoded by NME1-NME2 or NME3 or NME6 or NME7 or CMPK1 or AK1 or AK4 or AK5 or AK7 or AK8 or AK9 or NME4 or NME1 or NME2. Rhea 27689, 27686; KEGG R00330; MetaNetX MNXR190718.
- H2O + Fumarate <=> (S)-Malate in the cytosol. FUM Fumarate + H2O --> (S)-Malate (EC 4.2.1.2), encoded by FH. Rhea 12460; KEGG R01082; MetaNetX MNXR99705.
- NADP + (S)-Malate => NADPH + Pyruvate + CO2 in the cytosol. ME2 (S)-Malate + NADP+ --> Pyruvate + CO2 + NADPH + H+ (EC 1.1.1.40, 1.1.1.38, 1.1.1.39, 1.1.1.42), encoded by ME1 or RWDD2A. Rhea 18253; KEGG R00216; MetaNetX MNXR101443.
- ATP + AMP <=> 2 ADP in the cytosol. ADK1 ATP + AMP --> 2 ADP (EC 2.7.4.3, 2.7.4.10, 2.7.4.4, 2.7.4.8), encoded by AK1 or AK2 or AK6 or AK7 or AK3 or AK5 or AK9 or AK4 or AK8 or TAF9. Rhea 12976, 12973; KEGG R00127; MetaNetX MNXR95450.

Genes: ME1, RWDD2A, GPT, NME1-NME2, NME3, NME6, NME7, CMPK1, AK1, AK4, AK5, AK7, AK8, AK9, NME4, NME1, NME2, FH, AK2, AK6, AK3, TAF9